Alanine and aspartate metabolism in Staphylococcus aureus M0489
Subsystem of AGORA2 Staphylococcus aureus M0489, a genome-scale metabolic model of Staphylococcus aureus M0489, version 2.01. It holds 8 reactions and 8 genes.

1. L-alanine dehydrogenase, EC 1.4.1.1
   L-alanine + H2O + NAD+ → H+ + NADH + Ammonium + Pyruvate  (cytosol)
   Genes: 1157034.3.1476.peg or 1157034.3.1802.peg

2. Alanine Racemase, EC 5.1.1.1
   L-alanine ⇌ D-alanine  (cytosol)
   Genes: 1157034.3.2146.peg

3. D-alanine--D-alanine ligase (EC 6.3.2.4)
   2 D-alanine + ATP → ADP + D-Alanyl-D-alanine + H+ + phosphate  (cytosol)

4. Argininosuccinate Lyase, EC 4.3.2.1
   N(omega)-(L-Arginino)succinate ⇌ L-arginine + Fumarate  (cytosol)
   Genes: 1157034.3.1998_25.peg or 1157034.3.940_26.peg

5. Argininosuccinate Synthase, EC 6.3.4.5
   L-aspartate + ATP + L-citrulline → AMP + N(omega)-(L-Arginino)succinate + H+ + Diphosphate  (cytosol)
   Genes: 1157034.3.941_23.peg

6. Asparagine Synthase (Glutamine-Hydrolysing), EC 6.3.5.4
   L-aspartate + ATP + L-glutamine + H2O → AMP + L-asparagine + L-glutamate + H+ + Diphosphate  (cytosol)

7. L-Asparagine Amidohydrolase / Cyanoamino Acid Metabolism / Nitrogen Metabolism Ec:3.5.1.1 Ec:3.5.1.38
   L-asparagine + H2O → L-aspartate + Ammonium  (cytosol)
   Genes: 1157034.3.1516_15.peg

8. Aspartate Transaminase, EC 2.6.1.1
   2-Oxoglutarate + L-aspartate ⇌ L-glutamate + Oxaloacetate  (cytosol)
   Genes: 1157034.3.2027.peg